AGORA2 Escherichia coli KTE202: Alanine and aspartate metabolism
Organism: Escherichia coli KTE202
13 reactions and 20 genes.

1. Alanine Racemase (ALAR), EC 5.1.1.1
   L-alanine <-> D-alanine  (cytosol)
   Genes: 1181748.3.85.peg or 1181748.3.1837.peg

2. D-alanine--D-alanine ligase (EC 6.3.2.4) (ALAALA)
   2 D-alanine + ATP -> ADP + D-Alanyl-D-alanine + proton + hydrogenphosphate  (cytosol)

3. D-Amino acid dehydrogenase (DAAD), EC 1.4.99.1
   D-alanine + Flavin adenine dinucleotide oxidized + Water -> Flavin adenine dinucleotide reduced + Ammonium + Pyruvate  (cytosol)
   Genes: A15E_RS14960 or WP_001266908.1

4. N-Acetyl-L-Aspartate Amidohydrolase (NACASPAH), EC 3.5.1.15
   N-acetyl-L-aspartate(2-) + Water -> Acetate + L-aspartate  (cytosol)
   Genes: A15E_RS11545

5. Argininosuccinate Synthase (ARGSS), EC 6.3.4.5
   L-aspartate + ATP + L-citrulline -> AMP + N(omega)-(L-Arginino)succinate + proton + Diphosphate  (cytosol)
   Genes: 1181748.3.4144_23.peg

6. Argininosuccinate Lyase (ARGSL), EC 4.3.2.1
   N(omega)-(L-Arginino)succinate <-> L-arginine + Fumarate  (cytosol)
   Genes: 1181748.3.1798_25.peg or 1181748.3.4952_26.peg

7. Asparagine Synthase (Glutamine-Hydrolysing) (ASNS1), EC 6.3.5.4
   L-aspartate + ATP + L-glutamine + Water -> AMP + L-asparagine + L-glutamate + proton + Diphosphate  (cytosol)
   Genes: 1181748.3.1308_11.peg

8. L Aspartate ammonia ligase ADP forming (ASPNH4L)
   L-aspartate + ATP + Ammonium <-> ADP + L-asparagine + proton + hydrogenphosphate  (cytosol)
   Genes: A15E_RS05085

9. L-Asparagine Amidohydrolase / Cyanoamino Acid Metabolism / Nitrogen Metabolism Ec:3.5.1.1 Ec:3.5.1.38 (r0127)
   L-asparagine + Water -> L-aspartate + Ammonium  (cytosol)
   Genes: 1181748.3.2562_16.peg or 1181748.3.3786_15.peg

10. asparagine synthetase (ASNS2), EC 6.3.1.1
   L-aspartate + ATP + Ammonium -> AMP + L-asparagine + proton + Diphosphate  (cytosol)
   Genes: 1181748.3.4739.peg

11. L-aspartase (ASPT), EC 4.3.1.1
   L-aspartate -> Fumarate + Ammonium  (cytosol)
   Genes: WP_000069437.1 or A15E_RS22620

12. Aspartate Transaminase (ASPTA), EC 2.6.1.1
   2-Oxoglutarate + L-aspartate <-> L-glutamate + Oxaloacetate  (cytosol)
   Genes: 1181748.3.1573.peg or 1181748.3.2195.peg or 1181748.3.3468.peg

13. threo-3-hydroxy-L-aspartate ammonia-lyase (THAAL)
   threo-3-Hydroxy-L-aspartate <-> Ammonium + Oxaloacetate  (cytosol)
   Genes: WP_000695029.1 or A15E_RS17100

Genes: 1181748.3.85.peg, 1181748.3.1837.peg, 1181748.3.1798_25.peg, 1181748.3.4952_26.peg, 1181748.3.4144_23.peg, 1181748.3.1308_11.peg, 1181748.3.4739.peg, A15E_RS05085, WP_000069437.1, A15E_RS22620, 1181748.3.1573.peg, 1181748.3.2195.peg, 1181748.3.3468.peg, A15E_RS14960, WP_001266908.1, A15E_RS11545, WP_000695029.1, A15E_RS17100, 1181748.3.2562_16.peg, 1181748.3.3786_15.peg